Metabolic pathways - Streptococcus equi subsp. zooepidemicus H70 (part 1 of 4)
KEGG pathway seq01100
Organism: Streptococcus equi subsp. zooepidemicus H70 (Prokaryotes > Bacteria > Bacilli > Streptococcus)
Projected from a reference pathway through KEGG orthologs, so not all of it need apply to this organism.
Class: Pathway map

Fatty acid biosynthesis, elongation (module M00083, complete in this genome)
(1) Acetyl-[acyl-carrier protein] + Malonyl-[acyl-carrier protein] <=> Acetoacetyl-[acp]. Acetyl-[acyl-carrier protein] + Malonyl-[acyl-carrier protein] <=> Acetoacetyl-[acp] + CO2 + Acyl-carrier protein (R04355, EC 2.3.1.179). Catalysed by 3-oxoacyl-[acyl-carrier-protein] synthase II: SZO_15690.
(2) Acetoacetyl-[acp] <=> (3R)-3-Hydroxybutanoyl-[acyl-carrier protein]. (3R)-3-Hydroxybutanoyl-[acyl-carrier protein] + NADP+ <=> Acetoacetyl-[acp] + NADPH + H+ (R04533, EC 1.1.1.100). Catalysed by 3-oxoacyl-[acyl-carrier protein] reductase: SZO_04740, SZO_15700.
(3) (3R)-3-Hydroxybutanoyl-[acyl-carrier protein] <=> But-2-enoyl-[acyl-carrier protein]. (3R)-3-Hydroxybutanoyl-[acyl-carrier protein] <=> But-2-enoyl-[acyl-carrier protein] + H2O (R04428, EC 4.2.1.59). Catalysed by 3-hydroxyacyl-[acyl-carrier-protein] dehydratase: SZO_15670.
(4) But-2-enoyl-[acyl-carrier protein] <=> Butyryl-[acp]. Butyryl-[acp] + NAD+ <=> But-2-enoyl-[acyl-carrier protein] + NADH + H+ (R04429, EC 1.3.1.9). Catalysed by enoyl-[acyl-carrier protein] reductase II: SZO_15720.
(5) Butyryl-[acp] + Malonyl-[acyl-carrier protein] <=> 3-Oxohexanoyl-[acp]. Butyryl-[acp] + Malonyl-[acyl-carrier protein] <=> 3-Oxohexanoyl-[acp] + CO2 + Acyl-carrier protein (R04952, EC 2.3.1.179). Catalysed by 3-oxoacyl-[acyl-carrier-protein] synthase II: SZO_15690.
(6) 3-Oxohexanoyl-[acp] <=> (3R)-3-Hydroxyhexanoyl-[acyl-carrier protein]. (3R)-3-Hydroxyhexanoyl-[acyl-carrier protein] + NADP+ <=> 3-Oxohexanoyl-[acp] + NADPH + H+ (R04953, EC 1.1.1.100). Catalysed by 3-oxoacyl-[acyl-carrier protein] reductase: SZO_04740, SZO_15700.
(7) (3R)-3-Hydroxyhexanoyl-[acyl-carrier protein] <=> trans-Hex-2-enoyl-[acp]. (3R)-3-Hydroxyhexanoyl-[acyl-carrier protein] <=> trans-Hex-2-enoyl-[acp] + H2O (R04954, EC 4.2.1.59). Catalysed by 3-hydroxyacyl-[acyl-carrier-protein] dehydratase: SZO_15670.
(8) trans-Hex-2-enoyl-[acp] <=> Hexanoyl-[acp]. Hexanoyl-[acp] + NAD+ <=> trans-Hex-2-enoyl-[acp] + NADH + H+ (R04955, EC 1.3.1.9). Catalysed by enoyl-[acyl-carrier protein] reductase II: SZO_15720.
(9) Hexanoyl-[acp] + Malonyl-[acyl-carrier protein] <=> 3-Oxooctanoyl-[acp]. Hexanoyl-[acp] + Malonyl-[acyl-carrier protein] <=> 3-Oxooctanoyl-[acp] + CO2 + Acyl-carrier protein (R04957, EC 2.3.1.179). Catalysed by 3-oxoacyl-[acyl-carrier-protein] synthase II: SZO_15690.
(10) 3-Oxooctanoyl-[acp] <=> (3R)-3-Hydroxyoctanoyl-[acyl-carrier protein]. (3R)-3-Hydroxyoctanoyl-[acyl-carrier protein] + NADP+ <=> 3-Oxooctanoyl-[acp] + NADPH + H+ (R04536, EC 1.1.1.100). Catalysed by 3-oxoacyl-[acyl-carrier protein] reductase: SZO_04740, SZO_15700.
(11) (3R)-3-Hydroxyoctanoyl-[acyl-carrier protein] <=> trans-Oct-2-enoyl-[acp]. (3R)-3-Hydroxyoctanoyl-[acyl-carrier protein] <=> trans-Oct-2-enoyl-[acp] + H2O (R04537, EC 4.2.1.59). Catalysed by 3-hydroxyacyl-[acyl-carrier-protein] dehydratase: SZO_15670.
(12) trans-Oct-2-enoyl-[acp] <=> Octanoyl-[acp]. Octanoyl-[acp] + NAD+ <=> trans-Oct-2-enoyl-[acp] + NADH + H+ (R04958, EC 1.3.1.9). Catalysed by enoyl-[acyl-carrier protein] reductase II: SZO_15720.
(13) Octanoyl-[acp] + Malonyl-[acyl-carrier protein] <=> 3-Oxodecanoyl-[acp]. Octanoyl-[acp] + Malonyl-[acyl-carrier protein] <=> 3-Oxodecanoyl-[acp] + CO2 + Acyl-carrier protein (R04960, EC 2.3.1.179). Catalysed by 3-oxoacyl-[acyl-carrier-protein] synthase II: SZO_15690.
(14) 3-Oxodecanoyl-[acp] <=> (3R)-3-Hydroxydecanoyl-[acyl-carrier protein]. (3R)-3-Hydroxydecanoyl-[acyl-carrier protein] + NADP+ <=> 3-Oxodecanoyl-[acp] + NADPH (R04534, EC 1.1.1.100). Catalysed by 3-oxoacyl-[acyl-carrier protein] reductase: SZO_04740, SZO_15700.
(15) (3R)-3-Hydroxydecanoyl-[acyl-carrier protein] <=> trans-Dec-2-enoyl-[acp]. (3R)-3-Hydroxydecanoyl-[acyl-carrier protein] <=> trans-Dec-2-enoyl-[acp] + H2O (R04535, EC 4.2.1.59). Catalysed by 3-hydroxyacyl-[acyl-carrier-protein] dehydratase: SZO_15670.
(16) trans-Dec-2-enoyl-[acp] <=> Decanoyl-[acp]. Decanoyl-[acp] + NAD+ <=> trans-Dec-2-enoyl-[acp] + NADH + H+ (R04961, EC 1.3.1.9). Catalysed by enoyl-[acyl-carrier protein] reductase II: SZO_15720.
(17) Decanoyl-[acp] + Malonyl-[acyl-carrier protein] <=> 3-Oxododecanoyl-[acp]. Decanoyl-[acp] + Malonyl-[acyl-carrier protein] <=> 3-Oxododecanoyl-[acp] + CO2 + Acyl-carrier protein (R04963, EC 2.3.1.179). Catalysed by 3-oxoacyl-[acyl-carrier-protein] synthase II: SZO_15690.
(18) 3-Oxododecanoyl-[acp] <=> (3R)-3-Hydroxydodecanoyl-[acyl-carrier protein]. (3R)-3-Hydroxydodecanoyl-[acyl-carrier protein] + NADP+ <=> 3-Oxododecanoyl-[acp] + NADPH + H+ (R04964, EC 1.1.1.100). Catalysed by 3-oxoacyl-[acyl-carrier protein] reductase: SZO_04740, SZO_15700.
(19) (3R)-3-Hydroxydodecanoyl-[acyl-carrier protein] <=> trans-Dodec-2-enoyl-[acp]. (3R)-3-Hydroxydodecanoyl-[acyl-carrier protein] <=> trans-Dodec-2-enoyl-[acp] + H2O (R04965, EC 4.2.1.59). Catalysed by 3-hydroxyacyl-[acyl-carrier-protein] dehydratase: SZO_15670.
(20) trans-Dodec-2-enoyl-[acp] <=> Dodecanoyl-[acyl-carrier protein]. Dodecanoyl-[acyl-carrier protein] + NAD+ <=> trans-Dodec-2-enoyl-[acp] + NADH + H+ (R04724, EC 1.3.1.9). Catalysed by enoyl-[acyl-carrier protein] reductase II: SZO_15720.
(21) Dodecanoyl-[acyl-carrier protein] + Malonyl-[acyl-carrier protein] <=> 3-Oxotetradecanoyl-[acp]. Dodecanoyl-[acyl-carrier protein] + Malonyl-[acyl-carrier protein] <=> 3-Oxotetradecanoyl-[acp] + CO2 + Acyl-carrier protein (R04726, EC 2.3.1.179). Catalysed by 3-oxoacyl-[acyl-carrier-protein] synthase II: SZO_15690.
(22) 3-Oxotetradecanoyl-[acp] <=> (3R)-3-Hydroxytetradecanoyl-[acyl-carrier protein]. (3R)-3-Hydroxytetradecanoyl-[acyl-carrier protein] + NADP+ <=> 3-Oxotetradecanoyl-[acp] + NADPH + H+ (R04566, EC 1.1.1.100). Catalysed by 3-oxoacyl-[acyl-carrier protein] reductase: SZO_04740, SZO_15700.
(23) (3R)-3-Hydroxytetradecanoyl-[acyl-carrier protein] <=> trans-Tetradec-2-enoyl-[acp]. (3R)-3-Hydroxytetradecanoyl-[acyl-carrier protein] <=> trans-Tetradec-2-enoyl-[acp] + H2O (R04568, EC 4.2.1.59). Catalysed by 3-hydroxyacyl-[acyl-carrier-protein] dehydratase: SZO_15670.
(24) trans-Tetradec-2-enoyl-[acp] <=> Tetradecanoyl-[acp]. Tetradecanoyl-[acp] + NAD+ <=> trans-Tetradec-2-enoyl-[acp] + NADH + H+ (R04966, EC 1.3.1.9). Catalysed by enoyl-[acyl-carrier protein] reductase II: SZO_15720.
(25) Tetradecanoyl-[acp] + Malonyl-[acyl-carrier protein] <=> 3-Oxohexadecanoyl-[acp]. Tetradecanoyl-[acp] + Malonyl-[acyl-carrier protein] <=> 3-Oxohexadecanoyl-[acp] + CO2 + Acyl-carrier protein (R04968, EC 2.3.1.179). Catalysed by 3-oxoacyl-[acyl-carrier-protein] synthase II: SZO_15690.
(26) 3-Oxohexadecanoyl-[acp] <=> (3R)-3-Hydroxypalmitoyl-[acyl-carrier protein]. (3R)-3-Hydroxypalmitoyl-[acyl-carrier protein] + NADP+ <=> 3-Oxohexadecanoyl-[acp] + NADPH + H+ (R04543, EC 1.1.1.100). Catalysed by 3-oxoacyl-[acyl-carrier protein] reductase: SZO_04740, SZO_15700.
(27) (3R)-3-Hydroxypalmitoyl-[acyl-carrier protein] <=> trans-Hexadec-2-enoyl-[acp]. (3R)-3-Hydroxypalmitoyl-[acyl-carrier protein] <=> trans-Hexadec-2-enoyl-[acp] + H2O (R04544, EC 4.2.1.59). Catalysed by 3-hydroxyacyl-[acyl-carrier-protein] dehydratase: SZO_15670.
(28) trans-Hexadec-2-enoyl-[acp] <=> Hexadecanoyl-[acp]. Hexadecanoyl-[acp] + NAD+ <=> trans-Hexadec-2-enoyl-[acp] + NADH + H+ (R04969, EC 1.3.1.9). Catalysed by enoyl-[acyl-carrier protein] reductase II: SZO_15720.

De novo purine biosynthesis, PRPP + glutamine => IMP (module M00048, complete in this genome)
(1) 5-Phospho-alpha-D-ribose 1-diphosphate + L-Glutamine <=> 5-Phosphoribosylamine. 5-Phosphoribosylamine + Diphosphate + L-Glutamate <=> L-Glutamine + 5-Phospho-alpha-D-ribose 1-diphosphate + H2O (R01072, EC 2.4.2.14). Catalysed by amidophosphoribosyltransferase: SZO_00270.
(2) 5-Phosphoribosylamine <=> 5'-Phosphoribosylglycinamide. ATP + 5-Phosphoribosylamine + Glycine <=> ADP + Orthophosphate + 5'-Phosphoribosylglycinamide (R04144, EC 6.3.4.13). Catalysed by phosphoribosylamine---glycine ligase: SZO_00320.
(3) 5'-Phosphoribosylglycinamide <=> 5'-Phosphoribosyl-N-formylglycinamide. 10-Formyltetrahydrofolate + 5'-Phosphoribosylglycinamide <=> Tetrahydrofolate + 5'-Phosphoribosyl-N-formylglycinamide (R04325, EC 2.1.2.2). Catalysed by phosphoribosylglycinamide formyltransferase 1: SZO_00290.
(4) 5'-Phosphoribosyl-N-formylglycinamide <=> 2-(Formamido)-N1-(5'-phosphoribosyl)acetamidine. ATP + 5'-Phosphoribosyl-N-formylglycinamide + L-Glutamine + H2O <=> ADP + Orthophosphate + 2-(Formamido)-N1-(5'-phosphoribosyl)acetamidine + L-Glutamate (R04463, EC 6.3.5.3). Catalysed by phosphoribosylformylglycinamidine synthase: SZO_00260.
(5) 2-(Formamido)-N1-(5'-phosphoribosyl)acetamidine <=> Aminoimidazole ribotide. ATP + 2-(Formamido)-N1-(5'-phosphoribosyl)acetamidine <=> ADP + Orthophosphate + Aminoimidazole ribotide (R04208, EC 6.3.3.1). Catalysed by phosphoribosylformylglycinamidine cyclo-ligase: SZO_00280.
(6) Aminoimidazole ribotide <=> 5-Carboxyamino-1-(5-phospho-D-ribosyl)imidazole. ATP + Aminoimidazole ribotide + HCO3- <=> ADP + Orthophosphate + 5-Carboxyamino-1-(5-phospho-D-ribosyl)imidazole (R07404, EC 6.3.4.18). Catalysed by 5-(carboxyamino)imidazole ribonucleotide synthase: SZO_00340.
(7) 5-Carboxyamino-1-(5-phospho-D-ribosyl)imidazole <=> 1-(5-Phospho-D-ribosyl)-5-amino-4-imidazolecarboxylate (R07405, EC 5.4.99.18). Catalysed by 5-(carboxyamino)imidazole ribonucleotide mutase: SZO_00330.
(8) 1-(5-Phospho-D-ribosyl)-5-amino-4-imidazolecarboxylate <=> 1-(5'-Phosphoribosyl)-5-amino-4-(N-succinocarboxamide)-imidazole. ATP + 1-(5-Phospho-D-ribosyl)-5-amino-4-imidazolecarboxylate + L-Aspartate <=> ADP + Orthophosphate + 1-(5'-Phosphoribosyl)-5-amino-4-(N-succinocarboxamide)-imidazole (R04591, EC 6.3.2.6). Catalysed by phosphoribosylaminoimidazole-succinocarboxamide synthase: SZO_00250.
(9) 1-(5'-Phosphoribosyl)-5-amino-4-(N-succinocarboxamide)-imidazole <=> 1-(5'-Phosphoribosyl)-5-amino-4-imidazolecarboxamide. 1-(5'-Phosphoribosyl)-5-amino-4-(N-succinocarboxamide)-imidazole <=> Fumarate + 1-(5'-Phosphoribosyl)-5-amino-4-imidazolecarboxamide (R04559, EC 4.3.2.2). Catalysed by adenylosuccinate lyase: SZO_00380.
(10) 1-(5'-Phosphoribosyl)-5-amino-4-imidazolecarboxamide <=> 1-(5'-Phosphoribosyl)-5-formamido-4-imidazolecarboxamide. 10-Formyltetrahydrofolate + 1-(5'-Phosphoribosyl)-5-amino-4-imidazolecarboxamide <=> Tetrahydrofolate + 1-(5'-Phosphoribosyl)-5-formamido-4-imidazolecarboxamide (R04560, EC 2.1.2.3). Catalysed by phosphoribosylaminoimidazolecarboxamide formyltransferase / IMP cyclohydrolase: SZO_00300.
(11) 1-(5'-Phosphoribosyl)-5-formamido-4-imidazolecarboxamide <=> IMP. IMP + H2O <=> 1-(5'-Phosphoribosyl)-5-formamido-4-imidazolecarboxamide (R01127, EC 3.5.4.10). Catalysed by phosphoribosylaminoimidazolecarboxamide formyltransferase / IMP cyclohydrolase: SZO_00300.

Glycolysis (Embden-Meyerhof pathway), glucose => pyruvate (module M00001, complete in this genome)
(1) alpha-D-Glucose <=> alpha-D-Glucose 6-phosphate. ATP + alpha-D-Glucose <=> ADP + alpha-D-Glucose 6-phosphate (R01786, EC 2.7.1.2). Catalysed by glucokinase: SZO_14040.
(2) alpha-D-Glucose 6-phosphate <=> D-Fructose 6-phosphate (R13199, EC 5.3.1.9). Catalysed by glucose-6-phosphate isomerase: SZO_01740.
(3) D-Fructose 6-phosphate <=> D-Fructose 1,6-bisphosphate. ATP + D-Fructose 6-phosphate <=> ADP + D-Fructose 1,6-bisphosphate (R00756, EC 2.7.1.11). Catalysed by 6-phosphofructokinase 1: SZO_10830.
(4) D-Fructose 1,6-bisphosphate <=> Glycerone phosphate + D-Glyceraldehyde 3-phosphate (R01068, EC 4.1.2.13). Catalysed by fructose-bisphosphate aldolase, class II: SZO_02550.
(5) Glycerone phosphate <=> D-Glyceraldehyde 3-phosphate. D-Glyceraldehyde 3-phosphate <=> Glycerone phosphate (R01015, EC 5.3.1.1). Catalysed by triosephosphate isomerase (TIM): SZO_06470.
(6) D-Glyceraldehyde 3-phosphate <=> 3-Phospho-D-glyceroyl phosphate. D-Glyceraldehyde 3-phosphate + Orthophosphate + NAD+ <=> 3-Phospho-D-glyceroyl phosphate + NADH + H+ (R01061, EC 1.2.1.12). Catalysed by glyceraldehyde 3-phosphate dehydrogenase (phosphorylating): SZO_16880.
(7) 3-Phospho-D-glyceroyl phosphate <=> 3-Phospho-D-glycerate. ATP + 3-Phospho-D-glycerate <=> ADP + 3-Phospho-D-glyceroyl phosphate (R01512, EC 2.7.2.3). Catalysed by phosphoglycerate kinase: SZO_16860.
(8) 3-Phospho-D-glycerate <=> 2-Phospho-D-glycerate. 2-Phospho-D-glycerate <=> 3-Phospho-D-glycerate (R01518, EC 5.4.2.11). Catalysed by 2,3-bisphosphoglycerate-dependent phosphoglycerate mutase: SZO_13630, SZO_18120.
(9) 2-Phospho-D-glycerate <=> Phosphoenolpyruvate. 2-Phospho-D-glycerate <=> Phosphoenolpyruvate + H2O (R00658, EC 4.2.1.11). Catalysed by enolase 1/2/3: SZO_11840.
(10) Phosphoenolpyruvate <=> Pyruvate. ATP + Pyruvate <=> ADP + Phosphoenolpyruvate (R00200, EC 2.7.1.40). Catalysed by pyruvate kinase: SZO_10820.

Deoxyribonucleotide biosynthesis, ADP/GDP/CDP/UDP => dATP/dGTP/dCTP/dUTP (module M00053, complete in this genome)
(1) ADP <=> dADP. dADP + Thioredoxin disulfide + H2O <=> Thioredoxin + ADP (R02017, EC 1.17.4.1). Catalysed by ribonucleoside-diphosphate reductase alpha chain: SZO_11940, SZO_14700; ribonucleoside-diphosphate reductase beta chain: SZO_11950, SZO_14720.
(2) dADP <=> dATP. ATP + dADP <=> ADP + dATP (R01137, EC 2.7.4.6). Catalysed by nucleoside-diphosphate kinase: SZO_08960.
(3) New starting compound: GDP <=> dGDP. dGDP + Thioredoxin disulfide + H2O <=> GDP + Thioredoxin (R02019, EC 1.17.4.1). Catalysed by ribonucleoside-diphosphate reductase alpha chain: SZO_11940, SZO_14700; ribonucleoside-diphosphate reductase beta chain: SZO_11950, SZO_14720.
(4) dGDP <=> dGTP. ATP + dGDP <=> ADP + dGTP (R01857, EC 2.7.4.6). Catalysed by nucleoside-diphosphate kinase: SZO_08960.
(5) New starting compound: CDP <=> dCDP. dCDP + Thioredoxin disulfide + H2O <=> Thioredoxin + CDP (R02024, EC 1.17.4.1). Catalysed by ribonucleoside-diphosphate reductase alpha chain: SZO_11940, SZO_14700; ribonucleoside-diphosphate reductase beta chain: SZO_11950, SZO_14720.
(6) dCDP <=> dCTP. ATP + dCDP <=> ADP + dCTP (R02326, EC 2.7.4.6). Catalysed by nucleoside-diphosphate kinase: SZO_08960.
(7) New starting compound: UDP <=> dUDP. dUDP + Thioredoxin disulfide + H2O <=> Thioredoxin + UDP (R02018, EC 1.17.4.1). Catalysed by ribonucleoside-diphosphate reductase alpha chain: SZO_11940, SZO_14700; ribonucleoside-diphosphate reductase beta chain: SZO_11950, SZO_14720.
(8) dUDP <=> dUTP. ATP + dUDP <=> ADP + dUTP (R02331, EC 2.7.4.6). Catalysed by nucleoside-diphosphate kinase: SZO_08960.

UDP-MurNAc biosynthesis, Fru-6P => UDP-MurNAc (module M00995, complete in this genome)
(1) D-Fructose 6-phosphate <=> D-Glucosamine 6-phosphate. L-Glutamine + D-Fructose 6-phosphate <=> L-Glutamate + D-Glucosamine 6-phosphate (R00768, EC 2.6.1.16). Catalysed by glutamine---fructose-6-phosphate transaminase (isomerizing): SZO_10800.
(2) D-Glucosamine 6-phosphate <=> alpha-D-Glucosamine 1-phosphate. alpha-D-Glucosamine 1-phosphate <=> D-Glucosamine 6-phosphate (R02060, EC 5.4.2.10). Catalysed by phosphoglucosamine mutase: SZO_07490.
(3) alpha-D-Glucosamine 1-phosphate <=> N-Acetyl-alpha-D-glucosamine 1-phosphate. Acetyl-CoA + alpha-D-Glucosamine 1-phosphate <=> CoA + N-Acetyl-alpha-D-glucosamine 1-phosphate (R05332, EC 2.3.1.157). Catalysed by bifunctional UDP-N-acetylglucosamine pyrophosphorylase / glucosamine-1-phosphate N-acetyltransferase: SZO_01730, SZO_04770.
(4) N-Acetyl-alpha-D-glucosamine 1-phosphate <=> UDP-N-acetyl-alpha-D-glucosamine. UTP + N-Acetyl-alpha-D-glucosamine 1-phosphate <=> Diphosphate + UDP-N-acetyl-alpha-D-glucosamine (R00416, EC 2.7.7.23). Catalysed by bifunctional UDP-N-acetylglucosamine pyrophosphorylase / glucosamine-1-phosphate N-acetyltransferase: SZO_01730, SZO_04770.
(5) UDP-N-acetyl-alpha-D-glucosamine <=> UDP-N-acetyl-3-(1-carboxyvinyl)-D-glucosamine. Phosphoenolpyruvate + UDP-N-acetyl-alpha-D-glucosamine <=> UDP-N-acetyl-3-(1-carboxyvinyl)-D-glucosamine + Orthophosphate (R00660, EC 2.5.1.7). Catalysed by UDP-N-acetylglucosamine 1-carboxyvinyltransferase: SZO_11600, SZO_13180.
(6) UDP-N-acetyl-3-(1-carboxyvinyl)-D-glucosamine <=> UDP-N-acetylmuramate. UDP-N-acetylmuramate + NAD+ <=> UDP-N-acetyl-3-(1-carboxyvinyl)-D-glucosamine + NADH + H+ (R03191, EC 1.3.1.98). Catalysed by UDP-N-acetylmuramate dehydrogenase: SZO_09060. Alternatively: UDP-N-acetylmuramate + NADP+ <=> UDP-N-acetyl-3-(1-carboxyvinyl)-D-glucosamine + NADPH + H+ (R03192, EC 1.3.1.98). Catalysed by UDP-N-acetylmuramate dehydrogenase: SZO_09060.

Threonine biosynthesis, aspartate => homoserine => threonine (module M00018, complete in this genome)
(1) L-Aspartate <=> 4-Phospho-L-aspartate. ATP + L-Aspartate <=> ADP + 4-Phospho-L-aspartate (R00480, EC 2.7.2.4). Catalysed by aspartate kinase: SZO_02440.
(2) 4-Phospho-L-aspartate <=> L-Aspartate 4-semialdehyde. L-Aspartate 4-semialdehyde + Orthophosphate + NADP+ <=> 4-Phospho-L-aspartate + NADPH + H+ (R02291, EC 1.2.1.11). Catalysed by aspartate-semialdehyde dehydrogenase: SZO_10130.
(3) L-Aspartate 4-semialdehyde <=> L-Homoserine. L-Homoserine + NAD+ <=> L-Aspartate 4-semialdehyde + NADH + H+ (R01773, EC 1.1.1.3). Catalysed by homoserine dehydrogenase: SZO_08990. Alternatively: L-Homoserine + NADP+ <=> L-Aspartate 4-semialdehyde + NADPH + H+ (R01775, EC 1.1.1.3). Catalysed by homoserine dehydrogenase: SZO_08990.
(4) L-Homoserine <=> O-Phospho-L-homoserine. ATP + L-Homoserine <=> ADP + O-Phospho-L-homoserine (R01771, EC 2.7.1.39). Catalysed by homoserine kinase: SZO_09000.
(5) O-Phospho-L-homoserine <=> L-Threonine. O-Phospho-L-homoserine + H2O <=> L-Threonine + Orthophosphate (R01466, EC 4.2.3.1). Catalysed by threonine synthase: SZO_00470.

Pyrimidine deoxyribonucleotide biosynthesis, UDP => dTTP (module M00938, complete in this genome)
(1) UDP <=> dUDP. Reaction R02018 (SZO_11940, SZO_14700, SZO_11950, SZO_14720), as in step 7 of module M00053.
(2) dUDP <=> dUTP. Reaction R02331 (SZO_08960), as in step 8 of module M00053.
(3) dUTP <=> dUMP. dUTP + H2O <=> dUMP + Diphosphate (R02100, EC 3.6.1.23). Catalysed by dUTP diphosphatase: SZO_17450.
(4) dUMP <=> dTMP. dUMP + 5,10-Methylenetetrahydrofolate <=> Dihydrofolate + dTMP (R02101, EC 2.1.1.45). Catalysed by thymidylate synthase: SZO_08890.
(5) dTMP <=> dTDP. ATP + dTMP <=> ADP + dTDP (R02094, EC 2.7.4.9). Catalysed by dTMP kinase: SZO_03610.
(6) dTDP <=> dTTP. ATP + dTDP <=> ADP + dTTP (R02093, EC 2.7.4.6). Catalysed by nucleoside-diphosphate kinase: SZO_08960.

Guanine ribonucleotide biosynthesis, IMP => GDP,GTP (module M00050, complete in this genome)
(1) IMP <=> Xanthosine 5'-phosphate. IMP + NAD+ + H2O <=> Xanthosine 5'-phosphate + NADH + H+ (R01130, EC 1.1.1.205). Catalysed by IMP dehydrogenase: SZO_19340.
(2) Xanthosine 5'-phosphate <=> GMP. ATP + Xanthosine 5'-phosphate + Ammonia <=> AMP + Diphosphate + GMP (R01230, EC 6.3.5.2). Catalysed by GMP synthase (glutamine-hydrolysing): SZO_09540. Alternatively: ATP + Xanthosine 5'-phosphate + L-Glutamine + H2O <=> AMP + Diphosphate + GMP + L-Glutamate (R01231, EC 6.3.5.2). Catalysed by GMP synthase (glutamine-hydrolysing): SZO_09540.
(3) GMP <=> GDP. ATP + GMP <=> ADP + GDP (R00332, EC 2.7.4.8). Catalysed by guanylate kinase: SZO_04030.
(4) GDP <=> GTP. ATP + GDP <=> ADP + GTP (R00330, EC 2.7.4.6). Catalysed by nucleoside-diphosphate kinase: SZO_08960.

Pyrimidine ribonucleotide biosynthesis, UMP => UDP/UTP,CDP/CTP (module M00052, complete in this genome)
(1) UMP <=> UDP. ATP + UMP <=> ADP + UDP (R00158, EC 2.7.4.22). Catalysed by uridylate kinase: SZO_04970.
(2) UDP <=> UTP. ATP + UDP <=> ADP + UTP (R00156, EC 2.7.4.6). Catalysed by nucleoside-diphosphate kinase: SZO_08960.
(3) UTP <=> CTP. ATP + UTP + Ammonia <=> ADP + Orthophosphate + CTP (R00571, EC 6.3.4.2). Catalysed by CTP synthase: SZO_02530. Alternatively: ATP + UTP + L-Glutamine + H2O <=> ADP + Orthophosphate + CTP + L-Glutamate (R00573, EC 6.3.4.2). Catalysed by CTP synthase: SZO_02530.
(4) CTP <=> CDP. ATP + CDP <=> ADP + CTP (R00570, EC 2.7.4.6). Catalysed by nucleoside-diphosphate kinase: SZO_08960.

Pentose phosphate pathway, non-oxidative phase, fructose-6P => ribose-5P (module M00007, complete in this genome)
(1) D-Fructose 6-phosphate + D-Glyceraldehyde 3-phosphate <=> D-Erythrose 4-phosphate + D-Xylulose 5-phosphate (R01067, EC 2.2.1.1). Catalysed by transketolase: SZO_01120, SZO_01130, SZO_03710.
(2) D-Erythrose 4-phosphate + D-Fructose 6-phosphate <=> Sedoheptulose 7-phosphate + D-Glyceraldehyde 3-phosphate. Sedoheptulose 7-phosphate + D-Glyceraldehyde 3-phosphate <=> D-Erythrose 4-phosphate + D-Fructose 6-phosphate (R08575, EC 2.2.1.2). Catalysed by transaldolase: SZO_03700, SZO_18160.
(3) Sedoheptulose 7-phosphate + D-Glyceraldehyde 3-phosphate <=> D-Ribose 5-phosphate + D-Xylulose 5-phosphate (R01641, EC 2.2.1.1). Catalysed by transketolase: SZO_01120, SZO_01130, SZO_03710.
(4) D-Xylulose 5-phosphate <=> D-Ribulose 5-phosphate. D-Ribulose 5-phosphate <=> D-Xylulose 5-phosphate (R01529, EC 5.1.3.1). Catalysed by ribulose-phosphate 3-epimerase: SZO_16980.
(5) D-Ribulose 5-phosphate <=> D-Ribose 5-phosphate. D-Ribose 5-phosphate <=> D-Ribulose 5-phosphate (R01056, EC 5.3.1.6). Catalysed by ribose 5-phosphate isomerase A: SZO_08070.

Ascorbate degradation, ascorbate => D-xylulose-5P (module M00550, complete in this genome)
(1) Ascorbate <=> L-Ascorbate 6-phosphate. Protein N(pi)-phospho-L-histidine + Ascorbate <=> Protein histidine + L-Ascorbate 6-phosphate (R07671, EC 2.7.1.194). Catalysed by ascorbate PTS system EIIA or EIIAB component: SZO_01480; ascorbate PTS system EIIB component: SZO_01100, SZO_01470; ascorbate PTS system EIIC component: SZO_01110, SZO_01460.
(2) L-Ascorbate 6-phosphate <=> 3-Dehydro-L-gulonate 6-phosphate. L-Ascorbate 6-phosphate + H2O <=> 3-Dehydro-L-gulonate 6-phosphate (R07677, EC 3.1.1.-). Catalysed by L-ascorbate 6-phosphate lactonase: SZO_01530.
(3) 3-Dehydro-L-gulonate 6-phosphate <=> L-Xylulose 5-phosphate. 3-Dehydro-L-gulonate 6-phosphate + H+ <=> L-Xylulose 5-phosphate + CO2 (R07125, EC 4.1.1.85). Catalysed by 3-dehydro-L-gulonate-6-phosphate decarboxylase: SZO_01490.
(4) L-Xylulose 5-phosphate <=> L-Ribulose 5-phosphate. L-Ribulose 5-phosphate <=> L-Xylulose 5-phosphate (R03244, EC 5.1.3.22). Catalysed by L-ribulose-5-phosphate 3-epimerase: SZO_01500.
(5) L-Ribulose 5-phosphate <=> D-Xylulose 5-phosphate (R05850, EC 5.1.3.4). Catalysed by L-ribulose-5-phosphate 4-epimerase: SZO_01510, SZO_06540.

Adenine ribonucleotide biosynthesis, IMP => ADP,ATP (module M00049, complete in this genome)
(1) IMP <=> N6-(1,2-Dicarboxyethyl)-AMP. GTP + IMP + L-Aspartate <=> GDP + Orthophosphate + N6-(1,2-Dicarboxyethyl)-AMP (R01135, EC 6.3.4.4). Catalysed by adenylosuccinate synthase: SZO_18240.
(2) N6-(1,2-Dicarboxyethyl)-AMP <=> AMP. N6-(1,2-Dicarboxyethyl)-AMP <=> Fumarate + AMP (R01083, EC 4.3.2.2). Catalysed by adenylosuccinate lyase: SZO_00380.
(3) AMP <=> ADP. ATP + AMP <=> 2 ADP (R00127, EC 2.7.4.3). Catalysed by adenylate kinase: SZO_00710.
(4) ADP <=> ATP. ATP + NDP <=> ADP + Nucleoside triphosphate (R00331, EC 2.7.4.6). Catalysed by nucleoside-diphosphate kinase: SZO_08960.

C1-unit interconversion, prokaryotes (module M00140, complete in this genome)
(1) Tetrahydrofolate <=> 5,10-Methylenetetrahydrofolate. 5,10-Methylenetetrahydrofolate + Glycine + H2O <=> Tetrahydrofolate + L-Serine (R00945, EC 2.1.2.1). Catalysed by glycine hydroxymethyltransferase: SZO_09380.
(2) 5,10-Methylenetetrahydrofolate <=> 5,10-Methenyltetrahydrofolate. 5,10-Methylenetetrahydrofolate + NADP+ <=> 5,10-Methenyltetrahydrofolate + NADPH (R01220, EC 1.5.1.5). Catalysed by methylenetetrahydrofolate dehydrogenase (NADP+) / methenyltetrahydrofolate cyclohydrolase: SZO_13810.
(3) 5,10-Methenyltetrahydrofolate <=> 10-Formyltetrahydrofolate. 5,10-Methenyltetrahydrofolate + H2O <=> 10-Formyltetrahydrofolate + H+ (R01655, EC 3.5.4.9). Catalysed by methylenetetrahydrofolate dehydrogenase (NADP+) / methenyltetrahydrofolate cyclohydrolase: SZO_13810.
(4) 10-Formyltetrahydrofolate <=> Tetrahydrofolate. Tetrahydrofolate + Formate + ATP <=> ADP + Orthophosphate + 10-Formyltetrahydrofolate (R00943, EC 6.3.4.3). Catalysed by formate--tetrahydrofolate ligase: SZO_10160.

Coenzyme A biosynthesis, pantothenate => CoA (module M00120, complete in this genome)
(1) Pantothenate <=> D-4'-Phosphopantothenate. ATP + Pantothenate <=> ADP + D-4'-Phosphopantothenate (R03018, EC 2.7.1.33). Catalysed by type I pantothenate kinase: SZO_10290.
(2) D-4'-Phosphopantothenate <=> (R)-4'-Phosphopantothenoyl-L-cysteine. CTP + D-4'-Phosphopantothenate + L-Cysteine <=> CMP + Diphosphate + (R)-4'-Phosphopantothenoyl-L-cysteine (R04231, EC 6.3.2.5). Catalysed by phosphopantothenate---cysteine ligase (CTP): SZO_10170.
(3) (R)-4'-Phosphopantothenoyl-L-cysteine <=> Pantetheine 4'-phosphate. (R)-4'-Phosphopantothenoyl-L-cysteine <=> Pantetheine 4'-phosphate + CO2 (R03269, EC 4.1.1.36). Catalysed by phosphopantothenoylcysteine decarboxylase: SZO_10180.
(4) Pantetheine 4'-phosphate <=> Dephospho-CoA. ATP + Pantetheine 4'-phosphate <=> Diphosphate + Dephospho-CoA (R03035, EC 2.7.7.3). Catalysed by pantetheine-phosphate adenylyltransferase: SZO_14150.
(5) Dephospho-CoA <=> CoA. ATP + Dephospho-CoA <=> ADP + CoA (R00130, EC 2.7.1.24). Catalysed by dephospho-CoA kinase: SZO_05340.

Galactose degradation, Leloir pathway, galactose => alpha-D-glucose-1P (module M00632, complete in this genome)
(1) D-Galactose <=> alpha-D-Galactose (R10619, EC 5.1.3.3). Catalysed by aldose 1-epimerase: SZO_02340.
(2) alpha-D-Galactose <=> alpha-D-Galactose 1-phosphate. ATP + alpha-D-Galactose <=> ADP + alpha-D-Galactose 1-phosphate (R01092, EC 2.7.1.6). Catalysed by galactokinase: SZO_02370.
(3) alpha-D-Galactose 1-phosphate + UDP-glucose <=> UDP-alpha-D-galactose + D-Glucose 1-phosphate. UDP-glucose + alpha-D-Galactose 1-phosphate <=> D-Glucose 1-phosphate + UDP-alpha-D-galactose (R00955, EC 2.7.7.12). Catalysed by UDPglucose--hexose-1-phosphate uridylyltransferase: SZO_02360.
(4) UDP-alpha-D-galactose <=> UDP-glucose. UDP-glucose <=> UDP-alpha-D-galactose (R00291, EC 5.1.3.2). Catalysed by UDP-glucose 4-epimerase: SZO_02350, SZO_11110.

Fatty acid biosynthesis, initiation (module M00082, complete in this genome)
(1) Acetyl-CoA <=> Malonyl-CoA. ATP + Acetyl-CoA + HCO3- <=> ADP + Orthophosphate + Malonyl-CoA (R00742, EC 6.4.1.2). Catalysed by acetyl-CoA carboxylase, biotin carboxylase subunit: SZO_15660; acetyl-CoA carboxylase carboxyl transferase subunit alpha: SZO_15640; acetyl-CoA carboxylase carboxyl transferase subunit beta: SZO_15650; acetyl-CoA carboxylase biotin carboxyl carrier protein: SZO_15680.
(2) Malonyl-CoA <=> Malonyl-[acyl-carrier protein]. Malonyl-CoA + Acyl-carrier protein <=> CoA + Malonyl-[acyl-carrier protein] (R01626, EC 2.3.1.39). Catalysed by [acyl-carrier-protein] S-malonyltransferase: SZO_15710.
(3) From the substrate of step 1: Acetyl-CoA <=> Acetyl-[acyl-carrier protein]. Reaction R01624. No gene is listed for this step.
(4) Acetyl-[acyl-carrier protein] + Malonyl-[acyl-carrier protein] <=> Acetoacetyl-[acp]. Reaction R04355 (SZO_15690), as in step 1 of module M00083.
* Alternative to steps 3-4: Acetyl-CoA + Malonyl-[acyl-carrier protein] <=> Acetoacetyl-[acp]. Acetyl-CoA + Malonyl-[acyl-carrier protein] <=> Acetoacetyl-[acp] + CoA + CO2 (R10707, EC 2.3.1.180). Catalysed by 3-oxoacyl-[acyl-carrier-protein] synthase III: SZO_15740.

dTDP-L-Rha biosynthesis, Glc-1P => dTDP-L-Rha (module M00793, complete in this genome)
(1) D-Glucose 1-phosphate <=> dTDP-glucose. dTTP + D-Glucose 1-phosphate <=> Diphosphate + dTDP-glucose (R02328, EC 2.7.7.24). Catalysed by glucose-1-phosphate thymidylyltransferase: SZO_07260.
